A KEGG organism pathway
Organism: Chlamydia trachomatis L2b/Canada2 (Prokaryotes > Bacteria > Chlamydiota > Chlamydia) (part 2 of 3)
The steps and any description are KEGG's general ones. This genome's genes are matched to them by orthology.

## Reaction sequence 14 (genes listed for only part of it)
Step 7: D-Fructose 6-phosphate + D-Glyceraldehyde 3-phosphate <=> D-Erythrose 4-phosphate + D-Xylulose 5-phosphate. Reaction R01067 (L2BCAN2_00796), as in step 8 of reaction sequence 2.
Step 8: D-Erythrose 4-phosphate + Glycerone phosphate <=> Sedoheptulose 1,7-bisphosphate. Sedoheptulose 1,7-bisphosphate <=> Glycerone phosphate + D-Erythrose 4-phosphate (R01829, EC 4.1.2.13). Catalysed by fructose-bisphosphate aldolase, class I: L2BCAN2_00219.
Step 9: From the product of step 7: D-Erythrose 4-phosphate + D-Fructose 6-phosphate <=> Sedoheptulose 7-phosphate + D-Glyceraldehyde 3-phosphate. Reaction R08575 (L2BCAN2_00319), as in step 7 of reaction sequence 2.
Step 10: From the product of step 8: Sedoheptulose 1,7-bisphosphate <=> Sedoheptulose 7-phosphate. Reaction R01845. No gene is listed for this step.
Step 11: Sedoheptulose 7-phosphate + D-Glyceraldehyde 3-phosphate <=> D-Ribose 5-phosphate + D-Xylulose 5-phosphate. Reaction R01641 (L2BCAN2_00796), as in step 6 of reaction sequence 2.
Step 12: D-Ribose 5-phosphate <=> D-Ribulose 5-phosphate. Reaction R01056 (L2BCAN2_00217), as in step 5 of reaction sequence 2.
Step 13: From the product of step 11: D-Xylulose 5-phosphate <=> D-Ribulose 5-phosphate. Reaction R01529 (L2BCAN2_00123), as in step 4 of reaction sequence 2.
Step 14: D-Ribulose 5-phosphate <=> D-Ribulose 1,5-bisphosphate. Reaction R01523. No gene is listed for this step.

## Reaction sequence 15 (genes listed for only part of it)
Step 1: GTP <=> 2,5-Diamino-6-(5-phospho-D-ribosylamino)pyrimidin-4(3H)-one. Reaction R00425 (L2BCAN2_00772), as in step 1 of reaction sequence 4.
Step 2: 2,5-Diamino-6-(5-phospho-D-ribosylamino)pyrimidin-4(3H)-one <=> 5-Amino-6-(5'-phosphoribosylamino)uracil. 2,5-Diamino-6-(5-phospho-D-ribosylamino)pyrimidin-4(3H)-one + H2O <=> 5-Amino-6-(5'-phosphoribosylamino)uracil + Ammonia (R03459, EC 3.5.4.26). Catalysed by diaminohydroxyphosphoribosylaminopyrimidine deaminase / 5-amino-6-(5-phosphoribosylamino)uracil reductase: L2BCAN2_00771.
Step 3: 5-Amino-6-(5'-phosphoribosylamino)uracil <=> 5-Amino-6-(5'-phospho-D-ribitylamino)uracil. 5-Amino-6-(5'-phospho-D-ribitylamino)uracil + NADP+ <=> 5-Amino-6-(5'-phosphoribosylamino)uracil + NADPH + H+ (R03458, EC 1.1.1.193). Catalysed by diaminohydroxyphosphoribosylaminopyrimidine deaminase / 5-amino-6-(5-phosphoribosylamino)uracil reductase: L2BCAN2_00771.
Step 4: 5-Amino-6-(5'-phospho-D-ribitylamino)uracil <=> 5-Amino-6-(1-D-ribitylamino)uracil. Reaction R07280. No gene is listed for this step.
Step 5: New starting compound: D-Ribulose 5-phosphate <=> L-3,4-Dihydroxybutan-2-one 4-phosphate. D-Ribulose 5-phosphate <=> L-3,4-Dihydroxybutan-2-one 4-phosphate + Formate (R07281, EC 4.1.99.12). Catalysed by 3,4-dihydroxy 2-butanone 4-phosphate synthase / GTP cyclohydrolase II: L2BCAN2_00772.
Step 6: 5-Amino-6-(1-D-ribitylamino)uracil + L-3,4-Dihydroxybutan-2-one 4-phosphate <=> 6,7-Dimethyl-8-(D-ribityl)lumazine. 5-Amino-6-(1-D-ribitylamino)uracil + L-3,4-Dihydroxybutan-2-one 4-phosphate <=> 6,7-Dimethyl-8-(D-ribityl)lumazine + 2 H2O + Orthophosphate (R04457, EC 2.5.1.78). Catalysed by 6,7-dimethyl-8-ribityllumazine synthase: L2BCAN2_00773.
Step 7: 6,7-Dimethyl-8-(D-ribityl)lumazine <=> Riboflavin. 2 6,7-Dimethyl-8-(D-ribityl)lumazine <=> Riboflavin + 5-Amino-6-(1-D-ribitylamino)uracil (R00066, EC 2.5.1.9). Catalysed by riboflavin synthase: L2BCAN2_00420.
Step 8: Riboflavin <=> FMN. ATP + Riboflavin <=> ADP + FMN (R00549, EC 2.7.1.26). Catalysed by riboflavin kinase / FMN adenylyltransferase: L2BCAN2_00094.
Step 9: FMN <=> FAD. ATP + FMN <=> Diphosphate + FAD (R00161, EC 2.7.7.2). Catalysed by riboflavin kinase / FMN adenylyltransferase: L2BCAN2_00094.

## Reaction sequence 16 (genes listed for only part of it)
Step 1: UDP-N-acetyl-alpha-D-glucosamine <=> UDP-3-O-(3-hydroxytetradecanoyl)-N-acetylglucosamine. (3R)-3-Hydroxytetradecanoyl-[acyl-carrier protein] + UDP-N-acetyl-alpha-D-glucosamine <=> Acyl-carrier protein + UDP-3-O-(3-hydroxytetradecanoyl)-N-acetylglucosamine (R04567, EC 2.3.1.129). Catalysed by UDP-N-acetylglucosamine acyltransferase: L2BCAN2_00558.
Step 2: UDP-3-O-(3-hydroxytetradecanoyl)-N-acetylglucosamine <=> UDP-3-O-(3-hydroxytetradecanoyl)-D-glucosamine. UDP-3-O-(3-hydroxytetradecanoyl)-N-acetylglucosamine + H2O <=> UDP-3-O-(3-hydroxytetradecanoyl)-D-glucosamine + Acetate (R04587, EC 3.5.1.108). Catalysed by UDP-3-O-[3-hydroxymyristoyl] N-acetylglucosamine deacetylase: L2BCAN2_00560.
Step 3: UDP-3-O-(3-hydroxytetradecanoyl)-D-glucosamine <=> UDP-2,3-bis(3-hydroxytetradecanoyl)glucosamine. UDP-3-O-(3-hydroxytetradecanoyl)-D-glucosamine + (3R)-3-Hydroxytetradecanoyl-[acyl-carrier protein] <=> UDP-2,3-bis(3-hydroxytetradecanoyl)glucosamine + Acyl-carrier protein (R04550, EC 2.3.1.191). Catalysed by UDP-3-O-[3-hydroxymyristoyl] glucosamine N-acyltransferase: L2BCAN2_00249.
Step 4: UDP-2,3-bis(3-hydroxytetradecanoyl)glucosamine <=> Lipid X. Reaction R04549. No gene is listed for this step.
Step 5: UDP-2,3-bis(3-hydroxytetradecanoyl)glucosamine + Lipid X <=> Lipid A disaccharide. UDP-2,3-bis(3-hydroxytetradecanoyl)glucosamine + Lipid X <=> UDP + Lipid A disaccharide (R04606, EC 2.4.1.182). Catalysed by lipid-A-disaccharide synthase: L2BCAN2_00426.
Step 6: Lipid A disaccharide <=> 2,3,2'3'-Tetrakis(3-hydroxytetradecanoyl)-D-glucosaminyl-1,6-beta-D-glucosamine 1,4'-bisphosphate. ATP + Lipid A disaccharide <=> ADP + 2,3,2'3'-Tetrakis(3-hydroxytetradecanoyl)-D-glucosaminyl-1,6-beta-D-glucosamine 1,4'-bisphosphate (R04657, EC 2.7.1.130). Catalysed by tetraacyldisaccharide 4'-kinase: L2BCAN2_00417.
Step 7: 2,3,2'3'-Tetrakis(3-hydroxytetradecanoyl)-D-glucosaminyl-1,6-beta-D-glucosamine 1,4'-bisphosphate <=> 3-Deoxy-D-manno-octulosonyl-lipid IV(A). 2,3,2'3'-Tetrakis(3-hydroxytetradecanoyl)-D-glucosaminyl-1,6-beta-D-glucosamine 1,4'-bisphosphate + CMP-3-deoxy-D-manno-octulosonate <=> 3-Deoxy-D-manno-octulosonyl-lipid IV(A) + CMP (R04658, EC 2.4.99.12). Catalysed by 3-deoxy-D-manno-octulosonic-acid transferase: L2BCAN2_00212.
Step 8: 3-Deoxy-D-manno-octulosonyl-lipid IV(A) <=> KDO2-lipid IVA. 3-Deoxy-D-manno-octulosonyl-lipid IV(A) + CMP-3-deoxy-D-manno-octulosonate <=> KDO2-lipid IVA + CMP (R05074, EC 2.4.99.13). Catalysed by 3-deoxy-D-manno-octulosonic-acid transferase: L2BCAN2_00212.
Step 9: KDO2-lipid IVA <=> Lauroyl-KDO2-lipid IV(A). Dodecanoyl-[acyl-carrier protein] + KDO2-lipid IVA <=> Lauroyl-KDO2-lipid IV(A) + Acyl-carrier protein (R05146, EC 2.3.1.241). Catalysed by Kdo2-lipid IVA lauroyltransferase/acyltransferase: L2BCAN2_00011.
Step 10: Lauroyl-KDO2-lipid IV(A) <=> KDO2-lipid A. Reaction R05075. No gene is listed for this step.

## Reaction sequence 17 (genes listed for only part of it)
Step 1: Oxaloacetate <=> Phosphoenolpyruvate. GTP + Oxaloacetate <=> GDP + Phosphoenolpyruvate + CO2 (R00431, EC 4.1.1.32). Catalysed by phosphoenolpyruvate carboxykinase (GTP): L2BCAN2_00751. Alternatively: ITP + Oxaloacetate <=> IDP + Phosphoenolpyruvate + CO2 (R00726, EC 4.1.1.32). Catalysed by phosphoenolpyruvate carboxykinase (GTP): L2BCAN2_00751.
Step 2: Phosphoenolpyruvate <=> 2-Phospho-D-glycerate. Reaction R00658 (L2BCAN2_00615), as in step 5 of reaction sequence 8.
Step 3: 2-Phospho-D-glycerate <=> 3-Phospho-D-glycerate. Reaction R01518 (L2BCAN2_00763), as in step 4 of reaction sequence 8.
Step 4: 3-Phospho-D-glycerate <=> 3-Phospho-D-glyceroyl phosphate. Reaction R01512 (L2BCAN2_00733), as in step 3 of reaction sequence 8.
Step 5: 3-Phospho-D-glyceroyl phosphate <=> D-Glyceraldehyde 3-phosphate. Reaction R01061 (L2BCAN2_00532), as in step 2 of reaction sequence 8.
Step 6: D-Glyceraldehyde 3-phosphate <=> Glycerone phosphate. Reaction R01015 (L2BCAN2_00338), as in step 1 of reaction sequence 8.
Step 7: Glycerone phosphate + D-Glyceraldehyde 3-phosphate <=> D-Fructose 1,6-bisphosphate. Reaction R01068 (L2BCAN2_00219), as in step 5 of reaction sequence 14.
Step 8: D-Fructose 1,6-bisphosphate <=> D-Fructose 6-phosphate. Reaction R00762. No gene is listed for this step.

## Reaction sequence 18 (genes listed for only part of it)
Step 1: D-Glyceraldehyde 3-phosphate + Pyruvate <=> 1-Deoxy-D-xylulose 5-phosphate. Pyruvate + D-Glyceraldehyde 3-phosphate <=> 1-Deoxy-D-xylulose 5-phosphate + CO2 (R05636, EC 2.2.1.7). Catalysed by 1-deoxy-D-xylulose-5-phosphate synthase: L2BCAN2_00342.
Step 2: 1-Deoxy-D-xylulose 5-phosphate <=> 2-C-Methyl-D-erythritol 4-phosphate. 2-C-Methyl-D-erythritol 4-phosphate + NADP+ <=> 1-Deoxy-D-xylulose 5-phosphate + NADPH + H+ (R05688, EC 1.1.1.267). Catalysed by 1-deoxy-D-xylulose-5-phosphate reductoisomerase: L2BCAN2_00074.
Step 3: 2-C-Methyl-D-erythritol 4-phosphate <=> 4-(Cytidine 5'-diphospho)-2-C-methyl-D-erythritol. 2-C-Methyl-D-erythritol 4-phosphate + CTP <=> 4-(Cytidine 5'-diphospho)-2-C-methyl-D-erythritol + Diphosphate (R05633, EC 2.7.7.60). Catalysed by 2-C-methyl-D-erythritol 4-phosphate cytidylyltransferase: L2BCAN2_00482.
Step 4: 4-(Cytidine 5'-diphospho)-2-C-methyl-D-erythritol <=> 2-Phospho-4-(cytidine 5'-diphospho)-2-C-methyl-D-erythritol. 4-(Cytidine 5'-diphospho)-2-C-methyl-D-erythritol + ATP <=> 2-Phospho-4-(cytidine 5'-diphospho)-2-C-methyl-D-erythritol + ADP (R05634, EC 2.7.1.148). Catalysed by 4-diphosphocytidyl-2-C-methyl-D-erythritol kinase: L2BCAN2_00852.
Step 5: 2-Phospho-4-(cytidine 5'-diphospho)-2-C-methyl-D-erythritol <=> 2-C-Methyl-D-erythritol 2,4-cyclodiphosphate. 2-Phospho-4-(cytidine 5'-diphospho)-2-C-methyl-D-erythritol <=> 2-C-Methyl-D-erythritol 2,4-cyclodiphosphate + CMP (R05637, EC 4.6.1.12). Catalysed by 2-C-methyl-D-erythritol 2,4-cyclodiphosphate synthase: L2BCAN2_00453.
Step 6: 2-C-Methyl-D-erythritol 2,4-cyclodiphosphate <=> 1-Hydroxy-2-methyl-2-butenyl 4-diphosphate. 2-C-Methyl-D-erythritol 2,4-cyclodiphosphate + 2 Reduced ferredoxin <=> 1-Hydroxy-2-methyl-2-butenyl 4-diphosphate + H2O + 2 Oxidized ferredoxin (R08689, EC 1.17.7.1). Catalysed by (E)-4-hydroxy-3-methylbut-2-enyl-diphosphate synthase: L2BCAN2_00059. Alternatively: 1-Hydroxy-2-methyl-2-butenyl 4-diphosphate + H2O + Oxidized flavodoxin <=> 2-C-Methyl-D-erythritol 2,4-cyclodiphosphate + Reduced flavodoxin (R10859, EC 1.17.7.3). Catalysed by (E)-4-hydroxy-3-methylbut-2-enyl-diphosphate synthase: L2BCAN2_00059.
Step 7: 1-Hydroxy-2-methyl-2-butenyl 4-diphosphate <=> Isopentenyl diphosphate. 1-Hydroxy-2-methyl-2-butenyl 4-diphosphate + 2 Reduced ferredoxin + 2 H+ <=> Isopentenyl diphosphate + 2 Oxidized ferredoxin + H2O (R05884, EC 1.17.7.4). Catalysed by 4-hydroxy-3-methylbut-2-en-1-yl diphosphate reductase: L2BCAN2_00916.
Step 8: Isopentenyl diphosphate <=> Dimethylallyl diphosphate. Reaction R01123. No gene is listed for this step.

## Reaction sequence 19 (genes listed for only part of it)
Step 1: Malonyl-[acyl-carrier protein] <=> Malonyl-[acp] methyl ester. Reaction R09543. No gene is listed for this step.
Step 2: Malonyl-[acp] methyl ester <=> 3-Ketoglutaryl-[acp] methyl ester. Malonyl-[acp] methyl ester + Malonyl-[acyl-carrier protein] <=> 3-Ketoglutaryl-[acp] methyl ester + CO2 + Acyl-carrier protein (R10115, EC 2.3.1.179). Catalysed by 3-oxoacyl-[acyl-carrier-protein] synthase II: L2BCAN2_00817.
Step 3: 3-Ketoglutaryl-[acp] methyl ester <=> 3-Hydroxyglutaryl-[acp] methyl ester. 3-Ketoglutaryl-[acp] methyl ester + NADPH + H+ <=> 3-Hydroxyglutaryl-[acp] methyl ester + NADP+ (R10116, EC 1.1.1.100). Catalysed by 3-oxoacyl-[acyl-carrier protein] reductase: L2BCAN2_00243.
Step 4: 3-Hydroxyglutaryl-[acp] methyl ester <=> Enoylglutaryl-[acp] methyl ester. 3-Hydroxyglutaryl-[acp] methyl ester <=> Enoylglutaryl-[acp] methyl ester + H2O (R10117, EC 4.2.1.59). Catalysed by 3-hydroxyacyl-[acyl-carrier-protein] dehydratase: L2BCAN2_00559.
Step 5: Enoylglutaryl-[acp] methyl ester <=> Glutaryl-[acp] methyl ester. Enoylglutaryl-[acp] methyl ester + NADPH + H+ <=> Glutaryl-[acp] methyl ester + NADP+ (R10118, EC 1.3.1.10). Catalysed by enoyl-[acyl-carrier protein] reductase I: L2BCAN2_00105.
Step 6: Glutaryl-[acp] methyl ester <=> 3-Ketopimeloyl-[acp] methyl ester. Glutaryl-[acp] methyl ester + Malonyl-[acyl-carrier protein] <=> 3-Ketopimeloyl-[acp] methyl ester + CO2 + Acyl-carrier protein (R10119, EC 2.3.1.179). Catalysed by 3-oxoacyl-[acyl-carrier-protein] synthase II: L2BCAN2_00817.
Step 7: 3-Ketopimeloyl-[acp] methyl ester <=> 3-Hydroxypimeloyl-[acp] methyl ester. 3-Ketopimeloyl-[acp] methyl ester + NADPH + H+ <=> 3-Hydroxypimeloyl-[acp] methyl ester + NADP+ (R10120, EC 1.1.1.100). Catalysed by 3-oxoacyl-[acyl-carrier protein] reductase: L2BCAN2_00243.
Step 8: 3-Hydroxypimeloyl-[acp] methyl ester <=> Enoylpimeloyl-[acp] methyl ester. 3-Hydroxypimeloyl-[acp] methyl ester <=> Enoylpimeloyl-[acp] methyl ester + H2O (R10121, EC 4.2.1.59). Catalysed by 3-hydroxyacyl-[acyl-carrier-protein] dehydratase: L2BCAN2_00559.
Step 9: Enoylpimeloyl-[acp] methyl ester <=> Pimeloyl-[acyl-carrier protein] methyl ester. Enoylpimeloyl-[acp] methyl ester + NADPH + H+ <=> Pimeloyl-[acyl-carrier protein] methyl ester + NADP+ (R10122, EC 1.3.1.10). Catalysed by enoyl-[acyl-carrier protein] reductase I: L2BCAN2_00105.
Step 10: Pimeloyl-[acyl-carrier protein] methyl ester <=> Pimeloyl-[acyl-carrier protein]. Reaction R09725. No gene is listed for this step.

## Reaction sequence 20 (genes listed for only part of it)
Step 1: L-Glutamyl-tRNA(Glu) <=> (S)-4-Amino-5-oxopentanoate. Reaction R04109 (L2BCAN2_00697), as in step 2 of reaction sequence 3.
Step 2: (S)-4-Amino-5-oxopentanoate <=> 5-Aminolevulinate. Reaction R02272 (L2BCAN2_00214), as in step 3 of reaction sequence 3.
Step 3: 5-Aminolevulinate <=> Porphobilinogen. Reaction R00036 (L2BCAN2_00665), as in step 4 of reaction sequence 3.
Step 4: Porphobilinogen <=> Hydroxymethylbilane. Reaction R00084 (L2BCAN2_00305), as in step 5 of reaction sequence 3.
Step 5: Hydroxymethylbilane <=> Uroporphyrinogen III. Reaction R03165 (L2BCAN2_00452), as in step 6 of reaction sequence 3.
Step 6: Uroporphyrinogen III <=> Coproporphyrinogen III. Reaction R03197 (L2BCAN2_00791), as in step 7 of reaction sequence 3.
Step 7: Coproporphyrinogen III <=> Coproporphyrin III. Coproporphyrinogen III + 3 Oxygen <=> Coproporphyrin III + 3 Hydrogen peroxide (R04178, EC 1.3.3.15). Catalysed by protoporphyrinogen/coproporphyrinogen III oxidase: L2BCAN2_00789.
Step 8: Coproporphyrin III <=> Fe-coproporphyrin III. Fe-coproporphyrin III + 2 H+ <=> Coproporphyrin III + Fe2+ (R11329, EC 4.99.1.9). Catalysed by protoporphyrin/coproporphyrin ferrochelatase: L2BCAN2_00510.
Step 9: Fe-coproporphyrin III <=> Heme. Reaction R11522. No gene is listed for this step.

## Reaction sequence 21 (genes listed for only part of it)
Step 1: L-Aspartate <=> 4-Phospho-L-aspartate. ATP + L-Aspartate <=> ADP + 4-Phospho-L-aspartate (R00480, EC 2.7.2.4). Catalysed by aspartate kinase: L2BCAN2_00376.
Step 2: 4-Phospho-L-aspartate <=> L-Aspartate 4-semialdehyde. L-Aspartate 4-semialdehyde + Orthophosphate + NADP+ <=> 4-Phospho-L-aspartate + NADPH + H+ (R02291, EC 1.2.1.11). Catalysed by aspartate-semialdehyde dehydrogenase: L2BCAN2_00377.
Step 3: L-Aspartate 4-semialdehyde <=> (2S,4S)-4-Hydroxy-2,3,4,5-tetrahydrodipicolinate. L-Aspartate 4-semialdehyde + Pyruvate <=> (2S,4S)-4-Hydroxy-2,3,4,5-tetrahydrodipicolinate + H2O (R10147, EC 4.3.3.7). Catalysed by 4-hydroxy-tetrahydrodipicolinate synthase: L2BCAN2_00375.
Step 4: (2S,4S)-4-Hydroxy-2,3,4,5-tetrahydrodipicolinate <=> 2,3,4,5-Tetrahydrodipicolinate. 2,3,4,5-Tetrahydrodipicolinate + NAD+ + H2O <=> (2S,4S)-4-Hydroxy-2,3,4,5-tetrahydrodipicolinate + NADH + H+ (R04198, EC 1.17.1.8). Catalysed by 4-hydroxy-tetrahydrodipicolinate reductase: L2BCAN2_00378. Alternatively: 2,3,4,5-Tetrahydrodipicolinate + NADP+ + H2O <=> (2S,4S)-4-Hydroxy-2,3,4,5-tetrahydrodipicolinate + NADPH + H+ (R04199, EC 1.17.1.8). Catalysed by 4-hydroxy-tetrahydrodipicolinate reductase: L2BCAN2_00378.
Step 5: 2,3,4,5-Tetrahydrodipicolinate <=> LL-2,6-Diaminoheptanedioate. LL-2,6-Diaminoheptanedioate + 2-Oxoglutarate <=> 2,3,4,5-Tetrahydrodipicolinate + L-Glutamate + H2O (R07613, EC 2.6.1.83). Catalysed by LL-diaminopimelate aminotransferase: L2BCAN2_00405.
Step 6: LL-2,6-Diaminoheptanedioate <=> meso-2,6-Diaminoheptanedioate (R02735, EC 5.1.1.7). Catalysed by diaminopimelate epimerase: L2BCAN2_00449.
Step 7: meso-2,6-Diaminoheptanedioate <=> L-Lysine. Reaction R00451. No gene is listed for this step.

## Reaction sequence 22 (genes listed for only part of it)
Step 1: UDP <=> dUDP. Reaction R02018 (L2BCAN2_00879, L2BCAN2_00880), as in step 7 of reaction sequence 5.
Step 2: dUDP <=> dUTP. Reaction R02331 (L2BCAN2_00526), as in step 8 of reaction sequence 5.
Step 3: dUTP <=> dUMP. dUTP + H2O <=> dUMP + Diphosphate (R02100, EC 3.6.1.23). Catalysed by dUTP diphosphatase: L2BCAN2_00298.
Step 4: dUMP <=> dTMP. Reaction R02101 or R06613. No gene is listed for this step.
Step 5: dTMP <=> dTDP. ATP + dTMP <=> ADP + dTDP (R02094, EC 2.7.4.9). Catalysed by dTMP kinase: L2BCAN2_00190.
Step 6: dTDP <=> dTTP. ATP + dTDP <=> ADP + dTTP (R02093, EC 2.7.4.6). Catalysed by nucleoside-diphosphate kinase: L2BCAN2_00526.

## Reaction sequence 23 (genes listed for only part of it)
Step 1: AMP <=> IMP. Reaction R00181. No gene is listed for this step.
Step 2: IMP <=> Inosine. IMP + H2O <=> Inosine + Orthophosphate (R01126, EC 3.1.3.5). Catalysed by 5'/3'-nucleotidase: L2BCAN2_00222.
Step 3: From the substrate of step 1: AMP <=> Adenosine. AMP + H2O <=> Adenosine + Orthophosphate (R00183, EC 3.1.3.5). Catalysed by 5'/3'-nucleotidase: L2BCAN2_00222.
Step 4: Adenosine <=> Inosine. Adenosine + H2O <=> Inosine + Ammonia (R01560, EC 3.5.4.4). Catalysed by purine-nucleoside/S-methyl-5'-thioadenosine phosphorylase / adenosine deaminase: L2BCAN2_00058.
Step 5: Inosine <=> Hypoxanthine. Inosine + Orthophosphate <=> Hypoxanthine + alpha-D-Ribose 1-phosphate (R01863, EC 2.4.2.1). Catalysed by purine-nucleoside/S-methyl-5'-thioadenosine phosphorylase / adenosine deaminase: L2BCAN2_00058.
Step 6: Hypoxanthine <=> Xanthine. Reaction R01768 or R01769. No gene is listed for this step.
Step 7: Xanthine <=> Urate. Reaction R02103 or R02107. No gene is listed for this step.

## Reaction sequence 24
Step 1: Dimethylallyl diphosphate + Isopentenyl diphosphate <=> Geranyl diphosphate. Dimethylallyl diphosphate + Isopentenyl diphosphate <=> Diphosphate + Geranyl diphosphate (R01658, EC 2.5.1.1). Catalysed by geranylgeranyl diphosphate synthase, type II: L2BCAN2_00659.
Step 2: Geranyl diphosphate + Isopentenyl diphosphate <=> trans,trans-Farnesyl diphosphate. Geranyl diphosphate + Isopentenyl diphosphate <=> Diphosphate + trans,trans-Farnesyl diphosphate (R02003, EC 2.5.1.10). Catalysed by geranylgeranyl diphosphate synthase, type II: L2BCAN2_00659.
Step 3: trans,trans-Farnesyl diphosphate + Isopentenyl diphosphate <=> Geranylgeranyl diphosphate. trans,trans-Farnesyl diphosphate + Isopentenyl diphosphate <=> Diphosphate + Geranylgeranyl diphosphate (R02061, EC 2.5.1.29). Catalysed by geranylgeranyl diphosphate synthase, type II: L2BCAN2_00659.

## Reaction sequence 25 (genes listed for only part of it)
Step 1: D-Ribulose 5-phosphate <=> D-Arabinose 5-phosphate. D-Arabinose 5-phosphate <=> D-Ribulose 5-phosphate (R01530, EC 5.3.1.13). Catalysed by arabinose-5-phosphate isomerase: L2BCAN2_00414.
Step 2: D-Arabinose 5-phosphate <=> 3-Deoxy-D-manno-octulosonate 8-phosphate. 3-Deoxy-D-manno-octulosonate 8-phosphate + Orthophosphate <=> Phosphoenolpyruvate + D-Arabinose 5-phosphate + H2O (R03254, EC 2.5.1.55). Catalysed by 2-dehydro-3-deoxyphosphooctonate aldolase (KDO 8-P synthase): L2BCAN2_00689.
Step 3: 3-Deoxy-D-manno-octulosonate 8-phosphate <=> 3-Deoxy-D-manno-octulosonate. Reaction R03350. No gene is listed for this step.
Step 4: 3-Deoxy-D-manno-octulosonate <=> CMP-3-deoxy-D-manno-octulosonate. CTP + 3-Deoxy-D-manno-octulosonate <=> Diphosphate + CMP-3-deoxy-D-manno-octulosonate (R03351, EC 2.7.7.38). Catalysed by 3-deoxy-manno-octulosonate cytidylyltransferase (CMP-KDO synthetase): L2BCAN2_00184.

## Reaction sequence 26 (genes listed for only part of it)
Step 1: Tetrahydrofolate <=> 5,10-Methylenetetrahydrofolate. 5,10-Methylenetetrahydrofolate + Glycine + H2O <=> Tetrahydrofolate + L-Serine (R00945, EC 2.1.2.1). Catalysed by glycine hydroxymethyltransferase: L2BCAN2_00451.
Step 2: 5,10-Methylenetetrahydrofolate <=> 5,10-Methenyltetrahydrofolate. 5,10-Methylenetetrahydrofolate + NADP+ <=> 5,10-Methenyltetrahydrofolate + NADPH (R01220, EC 1.5.1.5). Catalysed by methylenetetrahydrofolate dehydrogenase (NADP+) / methenyltetrahydrofolate cyclohydrolase: L2BCAN2_00081.
Step 3: 5,10-Methenyltetrahydrofolate <=> 10-Formyltetrahydrofolate. 5,10-Methenyltetrahydrofolate + H2O <=> 10-Formyltetrahydrofolate + H+ (R01655, EC 3.5.4.9). Catalysed by methylenetetrahydrofolate dehydrogenase (NADP+) / methenyltetrahydrofolate cyclohydrolase: L2BCAN2_00081.
Step 4: 10-Formyltetrahydrofolate <=> Tetrahydrofolate. Reaction R00943. No gene is listed for this step.

## Reaction sequence 27 (genes listed for only part of it)
Step 1: IMP <=> N6-(1,2-Dicarboxyethyl)-AMP. Reaction R01135. No gene is listed for this step.
Step 2: N6-(1,2-Dicarboxyethyl)-AMP <=> AMP. Reaction R01083. No gene is listed for this step.
Step 3: AMP <=> ADP. ATP + AMP <=> 2 ADP (R00127, EC 2.7.4.3). Catalysed by adenylate kinase: L2BCAN2_00130.
Step 4: ADP <=> ATP. ATP + NDP <=> ADP + Nucleoside triphosphate (R00331, EC 2.7.4.6). Catalysed by nucleoside-diphosphate kinase: L2BCAN2_00526.

## Reaction sequence 28 (genes listed for only part of it)
Step 1: IMP <=> Xanthosine 5'-phosphate. Reaction R01130. No gene is listed for this step.
Step 2: Xanthosine 5'-phosphate <=> GMP. Reaction R01230 or R01231. No gene is listed for this step.
Step 3: GMP <=> GDP. ATP + GMP <=> ADP + GDP (R00332, EC 2.7.4.8). Catalysed by guanylate kinase: L2BCAN2_00032.
Step 4: GDP <=> GTP. ATP + GDP <=> ADP + GTP (R00330, EC 2.7.4.6). Catalysed by nucleoside-diphosphate kinase: L2BCAN2_00526.

## Reaction sequence 29 (genes listed for only part of it)
Step 1: sn-Glycerol 3-phosphate <=> 1-Acyl-sn-glycerol 3-phosphate. sn-Glycerol 3-phosphate + Acyl-CoA <=> 1-Acyl-sn-glycerol 3-phosphate + CoA (R00851, EC 2.3.1.15). Catalysed by glycerol-3-phosphate O-acyltransferase: L2BCAN2_00856.
Step 2: 1-Acyl-sn-glycerol 3-phosphate <=> Phosphatidate. Phosphatidate + CoA <=> 1-Acyl-sn-glycerol 3-phosphate + Acyl-CoA (R02241, EC 2.3.1.51). Catalysed by 1-acyl-sn-glycerol-3-phosphate acyltransferase: L2BCAN2_00473, L2BCAN2_00822.
Step 3: Phosphatidate <=> 1,2-Diacyl-sn-glycerol. Reaction R02239. No gene is listed for this step.
Step 4: 1,2-Diacyl-sn-glycerol <=> Triacylglycerol. Reaction R02251. No gene is listed for this step.

## Reaction sequence 30 (genes listed for only part of it)
Step 1: Octanoyl-[acp] <=> [Lipoyl-carrier protein E2]-N6-octanoyl-L-lysine. Reaction R12427. No gene is listed for this step.
Step 2: [Lipoyl-carrier protein E2]-N6-octanoyl-L-lysine <=> Enzyme N6-(dihydrolipoyl)lysine. [Lipoyl-carrier protein E2]-N6-octanoyl-L-lysine + [Fe-S] cluster scaffold protein carrying a [4Fe-4S]2+ cluster + 2 S-Adenosyl-L-methionine + 2 Reduced [2Fe-2S] ferredoxin + 8 H+ <=> Enzyme N6-(dihydrolipoyl)lysine + [Fe-S] cluster scaffold protein + 2 Hydrogen sulfide + 4 Fe2+ + 2 L-Methionine + 2 5'-Deoxyadenosine + 2 Oxidized [2Fe-2S] ferredoxin (R12423, EC 2.8.1.8). Catalysed by lipoyl synthase: L2BCAN2_00586.
Step 3: From the substrate of step 1: Octanoyl-[acp] <=> [Glycine cleavage system H]-N6-octanoyl-L-lysine. Reaction R12428. No gene is listed for this step.
Step 4: [Glycine cleavage system H]-N6-octanoyl-L-lysine <=> Dihydrolipoylprotein. [Glycine cleavage system H]-N6-octanoyl-L-lysine + [Fe-S] cluster scaffold protein carrying a [4Fe-4S]2+ cluster + 2 S-Adenosyl-L-methionine + 2 Reduced [2Fe-2S] ferredoxin + 8 H+ <=> Dihydrolipoylprotein + [Fe-S] cluster scaffold protein + 2 Hydrogen sulfide + 4 Fe2+ + 2 L-Methionine + 2 5'-Deoxyadenosine + 2 Oxidized [2Fe-2S] ferredoxin (R12424, EC 2.8.1.8). Catalysed by lipoyl synthase: L2BCAN2_00586.

## Reaction sequence 31 (genes listed for only part of it)
Step 1: GMP <=> Guanosine. GMP + H2O <=> Guanosine + Orthophosphate (R01227, EC 3.1.3.5). Catalysed by 5'/3'-nucleotidase: L2BCAN2_00222.
Step 2: Guanosine <=> Guanine. Guanosine + Orthophosphate <=> Guanine + alpha-D-Ribose 1-phosphate (R02147, EC 2.4.2.1). Catalysed by purine-nucleoside/S-methyl-5'-thioadenosine phosphorylase / adenosine deaminase: L2BCAN2_00058.
Step 3: Guanine <=> Xanthine. Reaction R01676. No gene is listed for this step.
Step 4: Xanthine <=> Urate. Reaction R02103 or R02107. No gene is listed for this step.

## Further reactions
  5'-Methylthioadenosine <=> S-Methyl-5-thio-D-ribose 1-phosphate. 5'-Methylthioadenosine + Orthophosphate <=> Adenine + S-Methyl-5-thio-D-ribose 1-phosphate (R01402, EC 2.4.2.28). Catalysed by purine-nucleoside/S-methyl-5'-thioadenosine phosphorylase / adenosine deaminase: L2BCAN2_00058.
  trans-Anhydromevalonate 5-phosphate <=> Isopentenyl phosphate. trans-Anhydromevalonate 5-phosphate <=> Isopentenyl phosphate + CO2 (R12895, EC 4.1.1.126). Catalysed by flavin prenyltransferase: L2BCAN2_00224.
  D-Fructose 6-phosphate <=> D-Fructose 1,6-bisphosphate. ATP + D-Fructose 6-phosphate <=> ADP + D-Fructose 1,6-bisphosphate (R00756, EC 2.7.1.11). Catalysed by 6-phosphofructokinase 1: L2BCAN2_00207.
  Glycine <=> Ammonia. Glycine + Tetrahydrofolate + NAD+ <=> 5,10-Methylenetetrahydrofolate + Ammonia + CO2 + NADH + H+ (R01221, EC 1.4.1.27). Catalysed by dihydrolipoyl dehydrogenase: L2BCAN2_00585; glycine cleavage system H protein: L2BCAN2_00288.
  Demethylmenaquinol <=> Menaquinol. Demethylmenaquinol + S-Adenosyl-L-methionine <=> Menaquinol + S-Adenosyl-L-homocysteine (R09736, EC 2.1.1.163). Catalysed by demethylmenaquinone methyltransferase / 2-methoxy-6-polyprenyl-1,4-benzoquinol methylase: L2BCAN2_00447.
  4-Hydroxybenzoate + all-trans-Polyprenyl diphosphate <=> 4-Hydroxy-3-polyprenylbenzoate. all-trans-Polyprenyl diphosphate + 4-Hydroxybenzoate <=> 4-Hydroxy-3-polyprenylbenzoate + Diphosphate (R05000, EC 2.5.1.39). Catalysed by 4-hydroxybenzoate polyprenyltransferase: L2BCAN2_00223.
  4-Hydroxy-3-polyprenylbenzoate <=> 2-Polyprenylphenol. 2-Polyprenylphenol + CO2 <=> 4-Hydroxy-3-polyprenylbenzoate (R04985, EC 4.1.1.98). Catalysed by flavin prenyltransferase: L2BCAN2_00224.
  2-Methoxy-6-all-trans-polyprenyl-1,4-benzoquinol <=> 5-Methoxy-2-methyl-3-(all-trans-polyprenyl)benzene-1,4-diol. S-Adenosyl-L-methionine + 2-Methoxy-6-all-trans-polyprenyl-1,4-benzoquinol <=> S-Adenosyl-L-homocysteine + 5-Methoxy-2-methyl-3-(all-trans-polyprenyl)benzene-1,4-diol (R09737, EC 2.1.1.201). Catalysed by demethylmenaquinone methyltransferase / 2-methoxy-6-polyprenyl-1,4-benzoquinol methylase: L2BCAN2_00447.
  4-Methyl-2-oxopentanoate + Thiamin diphosphate <=> 3-Methyl-1-hydroxybutyl-ThPP + CO2 (R07601, EC 1.2.4.4). Catalysed by 2-oxoisovalerate dehydrogenase E1 component: L2BCAN2_00352.
  3-Methyl-1-hydroxybutyl-ThPP + Enzyme N6-(lipoyl)lysine <=> [Dihydrolipoyllysine-residue (2-methylpropanoyl)transferase] S-(3-methylbutanoyl)dihydrolipoyllysine + Thiamin diphosphate (R07602, EC 1.2.4.4). Catalysed by 2-oxoisovalerate dehydrogenase E1 component: L2BCAN2_00352.
  D-Mannose 6-phosphate <=> D-Mannose 1-phosphate (R01818, EC 5.4.2.8). Catalysed by phosphomannomutase: L2BCAN2_00301.
  Oxaloacetate <=> L-Aspartate. L-Aspartate + 2-Oxoglutarate <=> Oxaloacetate + L-Glutamate (R00355, EC 2.6.1.1). Catalysed by aspartate aminotransferase: L2BCAN2_00670.
  Anthraniloyl-CoA <=> 2-Methylquinolin-4-ol. Anthraniloyl-CoA + 2 Malonyl-CoA <=> 2-Methylquinolin-4-ol + 3 CO2 + 3 CoA (R12049, EC 2.3.1.-). Catalysed by acyl carrier protein: L2BCAN2_00242.
  Indoleglycerol phosphate <=> Indole. Indoleglycerol phosphate <=> Indole + D-Glyceraldehyde 3-phosphate (R02340, EC 4.2.1.20). Catalysed by tryptophan synthase alpha chain: L2BCAN2_00172; tryptophan synthase beta chain: L2BCAN2_00171.
  Pimeloyl-[acyl-carrier protein] <=> 8-Amino-7-oxononanoate. Pimeloyl-[acyl-carrier protein] + L-Alanine <=> 8-Amino-7-oxononanoate + Acyl-carrier protein + CO2 (R10124, EC 2.3.1.47). Catalysed by 8-amino-7-oxononanoate synthase: L2BCAN2_00824.
  Pimeloyl-CoA <=> 8-Amino-7-oxononanoate. Pimeloyl-CoA + L-Alanine <=> 8-Amino-7-oxononanoate + CoA + CO2 (R03210, EC 2.3.1.47). Catalysed by 8-amino-7-oxononanoate synthase: L2BCAN2_00824.
  Starch <=> Maltodextrin. Starch + n H2O <=> (n+1) Maltodextrin (R11261, EC 3.2.1.68). Catalysed by isoamylase: L2BCAN2_00044.
  3-[(1-Carboxyvinyl)oxy]benzoate <=> 6-Amino-6-deoxyfutalosine. S-Adenosyl-L-methionine + 3-[(1-Carboxyvinyl)oxy]benzoate + H2O <=> 6-Amino-6-deoxyfutalosine + L-Methionine + HCO3- (R10667, EC 2.5.1.120). Catalysed by aminodeoxyfutalosine synthase: L2BCAN2_00445.
  Dehypoxanthine futalosine <=> Cyclic dehypoxanthine futalosine. Dehypoxanthine futalosine + S-Adenosyl-L-methionine <=> Cyclic dehypoxanthine futalosine + 5'-Deoxyadenosine + L-Methionine (R08588, EC 1.21.98.1). Catalysed by cyclic dehypoxanthinyl futalosine synthase: L2BCAN2_00814.
  Indoleglycerol phosphate <=> L-Tryptophan. L-Serine + Indoleglycerol phosphate <=> L-Tryptophan + D-Glyceraldehyde 3-phosphate + H2O (R02722, EC 4.2.1.20). Catalysed by tryptophan synthase alpha chain: L2BCAN2_00172; tryptophan synthase beta chain: L2BCAN2_00171.

Name of this pathway: Metabolic pathways - Chlamydia trachomatis L2b/Canada2
KEGG pathway ctln01100
